Fatty Acid Degradation in Streptococcus sp. FDAARGOS_521
Subsystem of 2420309.3 (emmamglass/Bacterial_Pathogens_GENRE_Database), a genome-scale metabolic model of Streptococcus sp. FDAARGOS_521. It holds 4 reactions and 7 genes.
The model file names no subsystems; reactions are grouped by the subsystem or pathway that their identifiers have in BiGG, VMH, KEGG or MetaCyc, so a group may be only a fragment of its pathway.
The model names genes by KEGG entries, such as sag:SAG0054. These are probably homologs, not this organism's own genes.

reaction | equation | compartment | EC | gene rule | PMID
rxn05871_c: primary_alcohol:NAD+ oxidoreductase | 1-Alcohol + NAD <=> RCHO + NADH + H+ | cytosol | 1.1.1.1, 1.1.1.71 | sag:SAG0054 or std:SPPN_10495 or sag:SAG0428 or sag:SAG0053 | -
rxn31210_c: Acetyl-Coa C-Acyltransferase, Putative / 3-Ketoacyl-Coa Thiolase, Putative | 2 Acetyl-CoA <=> CoA + Acetoacetyl-CoA | cytosol | 2.3.1.9 | sag:SAG0466 | -
rxn27455_c: Long-Chain-3-Hydroxyacyl-Coa Dehydrogenase | (S)-3-Hydroxybutyryl-CoA + NAD <=> NADH + H+ + Acetoacetyl-CoA | cytosol | 1.1.1.211, 1.1.1.35 | sag:SAG1673 | -
rxn34630_c: Probable Enoyl-Coa Hydratase/Isomerase | Crotonyl-CoA + H2O <=> (S)-3-Hydroxybutyryl-CoA | cytosol | 4.2.1.-, 4.2.1.17, 4.2.1.55 | dex:HWD60_13890 | -

Genes: sag:SAG0054, std:SPPN_10495, sag:SAG0428, sag:SAG0053, sag:SAG1673, sag:SAG0466, dex:HWD60_13890